Gut microbiome atlas model msp_0844c: Phenylalanine, tyrosine and tryptophan biosynthesis
Organism: Campylobacter concisus 2 (metagenomic species pangenome msp_0844c)
16 reactions.
The model file names no subsystems; reactions are grouped by the subsystem or pathway that their identifiers have in BiGG, VMH, KEGG or MetaCyc, so a group may be only a fragment of its pathway.

reaction | equation | compartment | EC | gene rule | PMID
rxn00474: L-Serine hydro-lyase (adding indoleglycerol-phosphate) | L-Serine + indol → H2O + L-Tryptophan | cytosol | 4.2.1.20 | - | -
rxn00490: L-Arogenate hydro-lyase (decarboxylating) | H+ + Pretyrosine → H2O + CO2 + L-Phenylalanine | cytosol | 4.2.1.51, 4.2.1.91 | - | -
rxn01332: Phosphoenolpyruvate:D-erythrose-4-phosphate | H2O + Phosphoenolpyruvate + D-Erythrose4-phosphate → Phosphate + H+ + DAHP | cytosol | 2.5.1.54, 4.1.2.15 | - | -
rxn02212: 2-Dehydro-3-deoxy-D-arabino-heptonate 7-phosphate phosphate-lyase | DAHP → Phosphate + H+ + 5-Dehydroquinate | cytosol | 4.2.3.4, 4.6.1.3 | - | -
rxn02213: 3-Dehydroquinate hydro-lyase | 5-Dehydroquinate → H2O + 3-Dehydroshikimate | cytosol | 4.2.1.10 | - | -
rxn01682: (1S,2R)-1-C-(indol-3-yl)glycerol 3-phosphate | Glyceraldehyde3-phosphate + indol → Indoleglycerol phosphate | cytosol | 4.1.2.8, 4.2.1.20 | - | -
rxn01739: ATP:shikimate 3-phosphotransferase | ATP + Shikimate → ADP + 3-phosphoshikimate | cytosol | 2.7.1.71 | - | -
rxn02476: Phosphoenolpyruvate:3-phosphoshikimate | Phosphoenolpyruvate + 3-phosphoshikimate ⇌ Phosphate + H+ + 5-O--1-Carboxyvinyl-3-phosphoshikimate | cytosol | 2.5.1.19 | - | -
rxn01255: 5-O-(1-Carboxyvinyl)-3-phosphoshikimate phosphate-lyase | 5-O--1-Carboxyvinyl-3-phosphoshikimate → Phosphate + H+ + Chorismate | cytosol | 4.2.3.5 | - | -
rxn00726: Chorismate pyruvate-lyase (amino-accepting) | NH3 + Chorismate → H2O + Pyruvate + H+ + Anthranilate | cytosol | 4.1.3.27 | - | -
rxn00791: N-(5-Phospho-D-ribosyl)anthranilate:pyrophosphate | Anthranilate + PRPP → PPi + N-5-phosphoribosyl-anthranilate | cytosol | 2.4.2.18 | - | -
rxn02508: N-(5-Phospho-beta-D-ribosyl)anthranilate ketol-isomerase | N-5-phosphoribosyl-anthranilate ⇌ 1-(2-carboxyphenylamino)-1-deoxyribulose 5-phosphate | cytosol | 5.3.1.24 | - | -
rxn00727: Chorismate pyruvate-lyase (amino-accepting) | L-Glutamine + Chorismate → Pyruvate + L-Glutamate + H+ + Anthranilate | cytosol | 4.1.3.27 | - | -
rxn01256: Chorismate pyruvatemutase | Chorismate → Prephenate | cytosol | 5.4.99.5 | - | -
rxn01000: Prephenate hydro-lyase (decarboxylating) | H+ + Prephenate → H2O + CO2 + Phenylpyruvate | cytosol | 4.2.1.51, 4.2.1.91 | - | -
rxn01268: Prephenate:NAD+ oxidoreductase(decarboxylating) | NAD + Prephenate → NADH + CO2 + p-hydroxyphenylpyruvate | cytosol | 1.3.1.12, 1.3.1.43, 1.3.1.52 | - | -